# Cardiolipin Biosynthesis CL(13:0/13:0/20:0/22:0) (SMP0665702)

Organism: Rattus norvegicus
Category: Metabolite Pathway / Metabolic
Propagated by homology from SMP0225198

## Summary
Cardiolipin (CL) is an important component of the inner mitochondrial membrane where it constitutes about 20% of the total lipid composition. It is essential for the optimal function of numerous enzymes that are involved in mitochondrial energy metabolism (Wikipedia). Cardiolipin biosynthesis occurs mainly in the mitochondria, but there also exists an alternative synthesis route for CDP-diacylglycerol that takes place in the endoplasmic reticulum. This second route may supplement this pathway. All membrane-localized enzymes are coloured dark green in the image. First, dihydroxyacetone phosphate (or glycerone phosphate) from glycolysis is used by the cytosolic enzyme glycerol-3-phosphate dehydrogenase [NAD(+)] to synthesize sn-glycerol 3-phosphate. Second, the mitochondrial outer membrane enzyme glycerol-3-phosphate acyltransferase esterifies an acyl-group to the sn-1 position of sn-glycerol 3-phosphate to form 1-acyl-sn-glycerol 3-phosphate (lysophosphatidic acid or LPA). Third, the enzyme 1-acyl-sn-glycerol-3-phosphate acyltransferase converts LPA into phosphatidic acid (PA or 1,2-diacyl-sn-glycerol 3-phosphate) by esterifying an acyl-group to the sn-2 position of the glycerol backbone. PA is then transferred to the inner mitochondrial membrane to continue cardiolipin synthesis. Fourth, magnesium-dependent phosphatidate cytidylyltransferase catalyzes the conversion of PA into CDP-diacylglycerol. Fifth, CDP-diacylglycerol--glycerol-3-phosphate 3-phosphatidyltransferase synthesizes phosphatidylglycerophosphate (PGP). Sixth, phosphatidylglycerophosphatase and protein-tyrosine phosphatase dephosphorylates PGP to form phosphatidylglycerol (PG). Last, cardiolipin synthase catalyzes the synthesis of cardiolipin by transferring a phosphatidyl group from a second CDP-diacylglycerol to PG. It requires a divalent metal cation cofactor.

## References
PMID 15057822, PMID 22673903, PMID 15489334, PMID 15632090